AGORA2 Staphylococcus aureus CA 347: Biotin metabolism
Organism: Staphylococcus aureus CA 347
5 reactions and 6 genes.

reaction | equation | compartment | EC | gene rule | PMID
8-amino-7-oxononanoate synthase | L-alanine + H+ + Pimeloyl-CoA ⇌ 8-Amino-7-oxononanoate + CO2 + CoA | cytosol | 2.3.1.47 | - | -
adenosylmethionine-8-amino-7-oxononanoate transaminase | 8-Amino-7-oxononanoate + S-Adenosyl-L-methionine ⇌ S-Adenosyl-4-methylthio-2-oxobutanoate + 7,8-Diaminononanoate | cytosol | 2.6.1.62 | 1323661.3.2419.peg | -
dethiobiotin synthase | ATP + CO2 + 7,8-Diaminononanoate → ADP + Dethiobiotin + 3 H+ + phosphate | cytosol | 6.3.3.3 | 1323661.3.2420.peg | -
Biotin synthase | S-Adenosyl-L-methionine + Dethiobiotin + Sulfur → Biotin + 5-Deoxyadenosine + H+ + L-methionine | cytosol | 2.8.1.6 | 1323661.3.2418.peg | -
biotin-carboxyl-carrier-protein:carbon-dioxide ligase (ADP-forming) | Holocarboxylase (biotin covalent bound to Lys residue of apoC) + ATP + Bicarbonate → ADP + Carboxybiotin-carboxyl-carrier protein + H+ + phosphate | cytosol | - | CA347_RS07870 and CA347_RS07170 and unknown gene and CA347_RS07875 | -

Genes: 1323661.3.2419.peg, CA347_RS07870, CA347_RS07170, CA347_RS07875, 1323661.3.2418.peg, 1323661.3.2420.peg